Model Exported from COBRA Toolbox (hongzhonglu/yeast_GEM_multi_omics_analysis): genome-scale metabolic model of Saccharomyces cerevisiae S288C
File BY4741_Stressed_1784042160_C50_BY63.xml in the GitHub repository hongzhonglu/yeast_GEM_multi_omics_analysis.

The model has 2603 reactions, 2331 metabolites and 779 genes. Metabolites by compartment: cytoplasm 2331.

Subsystems (reactions, genes):
- Exchange reaction: 273, 0
- Transport [c, e]: 213, 88
- SLIME reaction: 188, 0
- Glycerolipid metabolism: 127, 23
- Inositol phosphate metabolism: 113, 14
- Glycerophospholipid metabolism: 109, 19
- Transport [c, m]: 105, 22
- Transport [erm, lp]: 78, 0
- Sphingolipid metabolism: 74, 7
- Transport [c, erm]: 72, 3
- Purine metabolism: 62, 41
- Transport [ce, erm]: 52, 1
- Transport [c, n]: 49, 0
- Pyrimidine metabolism: 44, 22
- Transport [er, g]: 40, 0
- Transport [erm, vm]: 40, 0
- Transport [c, ce]: 34, 10
- Transport [c, v]: 34, 8
- Transport [c, lp]: 34, 0
- Transport [erm, gm]: 32, 2
- Transport [erm, mm]: 30, 0
- Glycine, serine and threonine metabolism: 27, 22
- Transport [c, er]: 27, 3
- Transport [c, p]: 27, 2
- tRNA metabolism: 26, 28
- Glycolysis / gluconeogenesis: 25, 40
- Arginine and proline metabolism: 24, 14
- Terpenoid backbone biosynthesis: 23, 12
- Valine, leucine and isoleucine metabolism: 21, 10
- Fatty acid biosynthesis: 20, 10
- Steroid biosynthesis: 20, 15
- Phenylalanine, tyrosine and tryptophan biosynthesis: 19, 14
- Citrate cycle (TCA cycle): 19, 25
- Biosynthesis of unsaturated fatty acids: 19, 7
- Cysteine and methionine metabolism: 18, 20
- Pyruvate metabolism: 17, 21
- Fatty acid ester pathway: 17, 19
- Nicotinate and nicotinamide metabolism: 16, 17
- Pentose phosphate pathway: 16, 21
- Fatty acid degradation: 16, 6
- Alanine, aspartate and glutamate metabolism: 15, 17
- Transport [c, g]: 14, 2
- Transport [c, mm]: 14, 0
- Porphyrin and chlorophyll metabolism: 13, 16
- Transport [c, vm]: 13, 0
- Sulfur metabolism: 12, 11
- Tryptophan metabolism: 12, 12
- Dipeptidases: 12, 3
- Starch and sucrose metabolism: 11, 23
- Histidine metabolism: 11, 8
- Glutathione metabolism: 11, 18
- Thiamine metabolism: 11, 6
- Sphingoglycolipid metabolism: 11, 5
- Riboflavin metabolism: 10, 8
- Pantothenate and coa biosynthesis: 10, 10
- One carbon pool by folate: 10, 5
- Oxidative phosphorylation: 10, 53
- Folate biosynthesis: 9, 7
- Vitamin b6 metabolism: 9, 4
- Arginine biosynthesis: 9, 8
- Tyrosine metabolism: 9, 5
- Alternate carbon metabolism: 9, 7
- Growth: 9, 0
- Lysine metabolism: 8, 13
- Complex alcohol metabolism: 8, 10
- Amino sugar and nucleotide sugar metabolism: 8, 9
- Transport [erm, n]: 8, 0
- Transport [vm, gm]: 8, 0
- Transport [vm, ce]: 8, 0
- Fructose and mannose metabolism: 7, 9
- Glyoxylate and dicarboxylate metabolism: 7, 3
- Butanoate metabolism: 6, 5
- Phenylalanine metabolism: 6, 9
- N-glycan biosynthesis: 6, 17
- Arachidonic acid metabolism: 6, 1
- Transport [c, gm]: 6, 0
- Ubiquinone and other terpenoid-quinone biosynthesis: 5, 3
- Pentose and glucuronate interconversions: 5, 1
- Galactose metabolism: 5, 2
- Transport [erm, er]: 5, 1
- Transport [p, m]: 5, 0
- Beta-alanine metabolism: 4, 3
- C5-branched dibasic acid metabolism: 4, 3
- Nitrogen metabolism: 4, 1
- Transport [m, mm]: 4, 2
- Cellular response to anaerobic conditions: 3, 2
- Glycosylphosphatidylinositol (gpi)-anchor biosynthesis: 2, 3
- Superoxide metabolism: 2, 2
- Lipoic acid metabolism: 2, 1
- Taurine and hypotaurine metabolism: 2, 0
- Biotin metabolism: 1, 0
- Transport [e, ce]: 1, 2
- Propanoate metabolism: 1, 0
- Ascospore biosynthesis: 1, 1
- Other: 1, 1

Biomass reaction biomass pseudoreaction: 55.3 ATP + 55.3 H2O + lipid + protein + carbohydrate + RNA + DNA + cofactor + ion => 55.3 ADP + biomass + 55.3 H+ + 55.3 phosphate